Lactobacillus gasseri 2016 (Tjmoutinho/Lactobacillus): Fatty acid elongation
Organism: Lactobacillus gasseri 2016
6 reactions and 1 gene.
The model file names no subsystems; reactions are grouped by the subsystem or pathway that their identifiers have in BiGG, VMH, KEGG or MetaCyc, so a group may be only a fragment of its pathway.

reaction | equation | compartment | EC | gene rule | PMID
rxn03248_c: Hexanoyl-CoA:acetyl-CoA C-acyltransferase | Acetyl-CoA + Hexanoyl-CoA <=> CoA + 3-Oxooctanoyl-CoA | cytosol | 2.3.1.16 | 1346615_._3_._peg_._696 | -
rxn02680_c: Octanoyl-CoA:acetyl-CoA C-acyltransferase | Acetyl-CoA + Octanoyl-CoA <=> CoA + 3-Oxodecanoyl-CoA | cytosol | 2.3.1.16 | 1346615_._3_._peg_._696 | -
rxn02804_c: myristoyl-CoA:acetylCoA C-myristoyltransferase | Acetyl-CoA + Myristoyl-CoA <=> CoA + 3-Oxopalmitoyl-CoA | cytosol | 2.3.1.155, 2.3.1.16 | 1346615_._3_._peg_._696 | -
rxn03243_c: Decanoyl-CoA:acetyl-CoA C-acyltransferase | Acetyl-CoA + Decanoyl-CoA <=> CoA + 3-Oxododecanoyl-CoA | cytosol | 2.3.1.16 | 1346615_._3_._peg_._696 | -
rxn00874_c: butanoyl-CoA:acetyl-CoA C-butanoyltransferase | Acetyl-CoA + Butyryl-CoA <=> CoA + 3-Oxohexanoyl-CoA | cytosol | 2.3.1.16, 2.3.1.9 | 1346615_._3_._peg_._696 or 1346615_._3_._peg_._696 | -
rxn06510_c: Lauroyl-CoA:acetyl-CoA C-acyltransferase | Acetyl-CoA + Lauroyl-CoA <=> CoA + 3-Oxotetradecanoyl-CoA | cytosol | 2.3.1.16 | 1346615_._3_._peg_._696 | -